A KEGG organism pathway
Organism: Vibrio cholerae O1 IEC224 (Prokaryotes > Bacteria > other Gammaproteobacteria > Vibrio)
Genes are placed on KEGG's reference pathway by orthology. The organism may not use every step.

Reaction sequence 1:
(1) Pantothenate => D-4'-Phosphopantothenate. ATP + Pantothenate <=> ADP + D-4'-Phosphopantothenate (R03018, EC 2.7.1.33). Catalysed by type I pantothenate kinase: O3Y_01470.
(2) D-4'-Phosphopantothenate => (R)-4'-Phosphopantothenoyl-L-cysteine. CTP + D-4'-Phosphopantothenate + L-Cysteine <=> CMP + Diphosphate + (R)-4'-Phosphopantothenoyl-L-cysteine (R04231, EC 6.3.2.5). Catalysed by phosphopantothenoylcysteine decarboxylase / phosphopantothenate---cysteine ligase: O3Y_00985.
(3) (R)-4'-Phosphopantothenoyl-L-cysteine => Pantetheine 4'-phosphate. (R)-4'-Phosphopantothenoyl-L-cysteine <=> Pantetheine 4'-phosphate + CO2 (R03269, EC 4.1.1.36). Catalysed by phosphopantothenoylcysteine decarboxylase / phosphopantothenate---cysteine ligase: O3Y_00985.
(4) Pantetheine 4'-phosphate <=> Dephospho-CoA. ATP + Pantetheine 4'-phosphate <=> Diphosphate + Dephospho-CoA (R03035, EC 2.7.7.3). Catalysed by pantetheine-phosphate adenylyltransferase: coaD (O3Y_01020).
(5) Dephospho-CoA => CoA. ATP + Dephospho-CoA <=> ADP + CoA (R00130, EC 2.7.1.24). Catalysed by dephospho-CoA kinase: coaE (O3Y_11625).

Reaction sequence 2:
(1) L-Valine <=> 3-Methyl-2-oxobutanoic acid. L-Valine + 2-Oxoglutarate <=> 3-Methyl-2-oxobutanoic acid + L-Glutamate (R01214, EC 2.6.1.42). Catalysed by branched-chain amino acid aminotransferase: O3Y_00135.
(2) 3-Methyl-2-oxobutanoic acid => 2-Dehydropantoate. 5,10-Methylenetetrahydrofolate + 3-Methyl-2-oxobutanoic acid + H2O <=> Tetrahydrofolate + 2-Dehydropantoate (R01226, EC 2.1.2.11). Catalysed by 3-methyl-2-oxobutanoate hydroxymethyltransferase: panB (O3Y_02760).
(3) 2-Dehydropantoate <=> (R)-Pantoate. (R)-Pantoate + NADP+ <=> 2-Dehydropantoate + NADPH + H+ (R02472, EC 1.1.1.169). Catalysed by 2-dehydropantoate 2-reductase: O3Y_11090.
(4) New starting compound: L-Aspartate => beta-Alanine. L-Aspartate <=> beta-Alanine + CO2 (R00489, EC 4.1.1.11). Catalysed by aspartate 1-decarboxylase: O3Y_05360.
(5) (R)-Pantoate + beta-Alanine => Pantothenate. ATP + (R)-Pantoate + beta-Alanine <=> AMP + Diphosphate + Pantothenate (R02473, EC 6.3.2.1). Catalysed by pantoate--beta-alanine ligase: panC (O3Y_02755).

Further reactions:
  3-Aminopropanal => beta-Alanine. 3-Aminopropanal + NAD+ + H2O <=> beta-Alanine + NADH + H+ (R00904, EC 1.2.1.3). Catalysed by aldehyde dehydrogenase (NAD+): O3Y_03810.
  Pantetheine 4'-phosphate <=> Dephospho-CoA. Dephospho-CoA + H2O <=> Pantetheine 4'-phosphate + AMP (R03036, EC 3.6.1.9). Catalysed by nucleoside triphosphate diphosphatase: mazG (O3Y_11745).
  CoA + Apo-[acyl-carrier protein] => Acyl-carrier protein + Adenosine 3',5'-bisphosphate. CoA + Apo-[acyl-carrier protein] <=> Adenosine 3',5'-bisphosphate + Acyl-carrier protein (R01625, EC 2.7.8.7). Catalysed by holo-[acyl-carrier protein] synthase: acpS (O3Y_11780); enterobactin synthetase component D / holo-[acyl-carrier protein] synthase: O3Y_03635.
  Acyl-carrier protein => Pantetheine 4'-phosphate + Apo-[acyl-carrier protein]. Acyl-carrier protein + H2O <=> Pantetheine 4'-phosphate + Apo-[acyl-carrier protein] (R01623, EC 3.1.4.14). Catalysed by acyl carrier protein phosphodiesterase: O3Y_17128.
  Pyruvate => (S)-2-Acetolactate. (S)-2-Acetolactate + CO2 <=> 2 Pyruvate (R00226, EC 2.2.1.6). Catalysed by acetolactate synthase I/II/III large subunit: O3Y_00145, O3Y_07710, O3Y_11900; acetolactate synthase I/III small subunit: ilvH (O3Y_11895); acetolactate synthase II small subunit: ilvM (O3Y_00140).
  (S)-2-Acetolactate => (R)-2,3-Dihydroxy-3-methylbutanoate. (R)-2,3-Dihydroxy-3-methylbutanoate + NADP+ <=> (S)-2-Acetolactate + NADPH + H+ (R04439, EC 1.1.1.86). Catalysed by ketol-acid reductoisomerase: O3Y_00725.
  (R)-2,3-Dihydroxy-3-methylbutanoate => 3-Methyl-2-oxobutanoic acid. (R)-2,3-Dihydroxy-3-methylbutanoate <=> 3-Methyl-2-oxobutanoic acid + H2O (R04441, EC 4.2.1.9). Catalysed by dihydroxy-acid dehydratase: O3Y_00130.
  Pantetheine => Pantetheine 4'-phosphate. ATP + Pantetheine <=> ADP + Pantetheine 4'-phosphate (R02971, EC 2.7.1.33). Catalysed by type I pantothenate kinase: O3Y_01470.
  N-((R)-Pantothenoyl)-L-cysteine => (R)-4'-Phosphopantothenoyl-L-cysteine. ATP + N-((R)-Pantothenoyl)-L-cysteine <=> ADP + (R)-4'-Phosphopantothenoyl-L-cysteine (R04391, EC 2.7.1.33). Catalysed by type I pantothenate kinase: O3Y_01470.

The pathway described above: Pantothenate and CoA biosynthesis - Vibrio cholerae O1 IEC224
KEGG pathway vci00770
Class: Metabolism > Metabolism of cofactors and vitamins

Modules complete in this genome:
  Valine/isoleucine biosynthesis, pyruvate => valine / 2-oxobutanoate => isoleucine (M00019)
  Coenzyme A biosynthesis, pantothenate => CoA (M00120)
